# Triacylglycerol metabolism TG(14:0/14:1(9Z)/16:0) (PW007666)

Organism: Saccharomyces cerevisiae S288C
Source: YMDB

## Proteins
Diacylglycerol O-acyltransferase 1 (DGA1, YOR245C, Q08650); Probable 1-acyl-sn-glycerol-3-phosphate acyltransferase (SLC1, YDL052C, P33333); Glycerol-3-phosphate O-acyltransferase 1 (GPT1, YBL011W, P32784); Glycerol-3-phosphate O-acyltransferase 2 (GPT2, YKR067W, P36148); Lysophospholipid acyltransferase (ALE1, YOR175C, Q08548); CTP-dependent diacylglycerol kinase 1 (DGK1, YOR311C, Q12382); Sterol esterase TGL1 (TGL1, YKL140W, P34163); Lipase 2 (TGL2, YDR058C, P54857); Lipase 3 (TGL3, YMR313C, P40308); Lipase 5 (TGL5, YOR081C, Q12043); Lipase 4 (TGL4, YKR089C, P36165); Monoglyceride lipase (YJU3, YKL094W, P28321); Phosphatidic acid phosphohydrolase 1 (PAH1, YMR165C, P32567); Lysophosphatidic acid:oleoyl-CoA acyltransferase 1 (LOA1, YPR139C, Q06508)

## Metabolites
Coenzyme A; CDP; Palmitic acid; Glycerol 3-phosphate; Cytidine triphosphate; Glycerol; cerotic acid; hydron; water; phosphate; DG(14:0/16:0/0:0); PA(16:0/16:1(9Z)); LPA(14:0/0:0); PA(14:0/16:0); TG(14:0/14:1(9Z)/16:0); MG(14:1(9Z)/0:0/0:0)

## Reactions of these enzymes among the pathway's metabolites
1. DG(14:0/16:0/0:0) + Cytidine triphosphate => PA(14:0/16:0) + Hydrogen Ion + CDP; enzyme: CTP-dependent diacylglycerol kinase 1 (DGK1)
2. PA(14:0/16:0) + Water => DG(14:0/16:0/0:0) + Phosphate; enzyme: Phosphatidic acid phosphohydrolase 1 (PAH1)
3. DG(14:0/16:0/0:0) + water => hydron + Palmitic acid + MG(14:1(9Z)/0:0/0:0); enzyme: Lipase 3 (TGL3)
4. MG(14:1(9Z)/0:0/0:0) + water => Palmitic acid + hydron + Glycerol; enzyme: Monoglyceride lipase (YJU3)